2-Acyl-sn-glycero-3-phosphoethanolamine (N-C12:0) metabolism (SMP0688757)

Organism: Megasphaera elsdenii DSM 20460
Category: Metabolite Pathway / Metabolic
Propagated by homology from SMP0653513

Summary
The metabolism of 1-Acyl-sn-glycero-3-phosphoethanolamine compounds represents a tightly coordinated sequence of biosynthetic and degradative processes that connect lipid metabolism with central carbon pathways such as glycolysis. The pathway typically begins with the formation of glycerol 3-phosphate, generated through the NADPH-dependent reduction of dihydroxyacetone phosphate (DHAP) by glycerol-3-phosphate dehydrogenase, linking the lipid pathway to glycolytic intermediates. This glycerol 3-phosphate then serves as a foundational scaffold for phospholipid biosynthesis. In the first acylation step, glycerol-3-phosphate acyltransferase transfers an acyl group from a corresponding acyl-CoA (such as lauroyl-, myristoyl-, or palmitoyl-CoA) to the sn-1 position, producing a lysophosphatidic acid (LysoPA) species. A second acyl chain, typically unsaturated, is added at the sn-2 position by 1-acylglycerol-3-phosphate O-acyltransferase, forming a fully acylated phosphatidic acid (PA). This PA is then activated by CDP-diglyceride synthetase using cytidine triphosphate (CTP) to yield CDP-diacylglycerol (CDP-DG), a key intermediate in the biosynthesis of phospholipids. Through the action of phosphatidylserine synthase, L-serine is incorporated to form phosphatidylserine (PS), which is subsequently decarboxylated by phosphatidylserine decarboxylase to produce phosphatidylethanolamine (PE). This PE can then undergo N-acylation of its ethanolamine headgroup, catalyzed by phospholipase A1, which transfers an additional acyl group (often saturated) from an acyl-CoA to form 1-Acyl-sn-glycero-3-phosphoethanolamine (N-acyl-PE). At this point, the N-acyl-PE molecule may function as a membrane-associated signaling or structural lipid. However, it can also be routed back into central metabolism. Glycerophosphoryl diester phosphodiesterase hydrolyzes the compound to yield 1-acyl-sn-glycerol 3-phosphate, ethanolamine, and a proton. The liberated ethanolamine is further catabolized by ethanolamine ammonia-lyase, which converts it into acetaldehyde and ammonia. Acetaldehyde is then oxidized by acetaldehyde dehydrogenase in the presence of NAD⁺ and Coenzyme A to form acetyl-CoA, a core metabolic intermediate that feeds directly into the TCA cycle or glycolysis via the acetyl-CoA.